SRR9222488.asm1 (Gibbons-Lab/2021_microbiome_course_data): Membrane bioenergetics
Organism: an organism or community that the file does not name
4 reactions and 5 genes.
The model file names no subsystems; reactions are grouped by the subsystem or pathway that their identifiers have in BiGG, VMH, KEGG or MetaCyc, so a group may be only a fragment of its pathway.

- FMN C17H19N4O9P + H+ + Nicotinamide adenine dinucleotide phosphate - reduced → Flavin mononucleotide reduced C17H21N4O9P + Nicotinamide adenine dinucleotide phosphate in the cytosol. FMN reductase  NADPH dependent, no gene assigned.
- 2 H+ [cytosol] + Menaquinol 7 [cytosol] + 0.5 O2 [cytosol] → H2O [cytosol] + 2 H+ [extracellular space] + Menaquinone 7 [cytosol]. Menaquinol oxidase  71 protons, encoded by k79_116_95 and k79_116_96.
- H+ + Menaquinone 7 + Nicotinamide adenine dinucleotide - reduced → Menaquinol 7 + Nicotinamide adenine dinucleotide in the cytosol. NADH dehydrogenase  Menaquinone 7  no proton, encoded by k79_66_78.
- 2 H+ [cytosol] + Menaquinol 7 [cytosol] + Nitrate [cytosol] → H2O [cytosol] + 2 H+ [extracellular space] + Menaquinone 7 [cytosol] + Nitrite [cytosol]. Nitrate reductase, encoded by k79_22_16 or (k79_116_86 and k79_22_16).